One subsystem of blankName (saracardoso/Metabolic_Models), a genome-scale metabolic model of Homo sapiens: 169 reactions and 205 genes (part 2 of 2).

- 5-oxo-12(R)-hydroxy-eicosa-(2E,8E,10E,14Z)-tetraenoyl-CoA + H2O => 3(S),12(R)-dihydroxy-5-oxo-eicosa-(8E,10E,14Z)-trienoyl-CoA in the mitochondria. MAR01163 (EC 4.2.1.17), encoded by HADHA and EHHADH and ECHS1. PMID 7649996. MetaNetX MNXR103876.
- 3(S),12(R)-dihydroxy-5-oxo-eicosa-(8E,10E,14Z)-trienoyl-CoA + NAD+ => 3,5-dioxo-12(R)-hydroxy-eicosa-(8E,10E,14Z)-trienoyl-CoA + H+ + NADH in the mitochondria. MAR01165 (EC 1.1.1.35, 1.1.1.211), encoded by HSD17B10 and HADHA and HADH. PMID 7649996. MetaNetX MNXR103877.
- 3,5-dioxo-12(R)-hydroxy-eicosa-(8E,10E,14Z)-trienoyl-CoA + CoA => 3-oxo-10(R)-hydroxy-octadeca-(6E,8E,12Z)-trienoyl-CoA + acetyl-CoA in the mitochondria. MAR01167 (EC 2.3.1.16, 1.1.1.211), encoded by HADHA and HADHB and ACAA2. PMID 7649996. MetaNetX MNXR103875.
- 3-oxo-10(R)-hydroxy-octadeca-(6E,8E,12Z)-trienoyl-CoA + H2O => 3-oxo-10(R)-hydroxy-octadeca-(6E,8E,12Z)-trienoate + CoA + H+ in the mitochondria. MAR01170 (EC 3.1.2.2), encoded by ACOT7 or ACOT2 or BAAT or ACOT4 or ACOT1 or ACOT6. PMID 11673457. MetaNetX MNXR103878.
- 5-oxo-12(R)-hydroxy-eicosa-(8E,10E,14Z)-trienoyl-CoA + O2 => 5-oxo-12(R)-hydroxy-eicosa-(2E,8E,10E,14Z)-tetraenoyl-CoA + H2O2 in the peroxisome. MAR01162 (EC 1.3.3.6), encoded by ACOX3 or ACOX1. PMID 7649996. MetaNetX MNXR103872.
- 5-oxo-12(R)-hydroxy-eicosa-(2E,8E,10E,14Z)-tetraenoyl-CoA + H2O => 3(S),12(R)-dihydroxy-5-oxo-eicosa-(8E,10E,14Z)-trienoyl-CoA in the peroxisome. MAR01164 (EC 4.2.1.17), encoded by HADHA and EHHADH and ECI1 and ECI2. PMID 7649996. MetaNetX MNXR103876.
- 3(S),12(R)-dihydroxy-5-oxo-eicosa-(8E,10E,14Z)-trienoyl-CoA + NAD+ => 3,5-dioxo-12(R)-hydroxy-eicosa-(8E,10E,14Z)-trienoyl-CoA + H+ + NADH in the peroxisome. MAR01166 (EC 1.1.1.35, 1.1.1.211), encoded by ACAA1 and EHHADH and HSD17B4. PMID 7649996. MetaNetX MNXR103877.
- 3,5-dioxo-12(R)-hydroxy-eicosa-(8E,10E,14Z)-trienoyl-CoA + CoA => 3-oxo-10(R)-hydroxy-octadeca-(6E,8E,12Z)-trienoyl-CoA + acetyl-CoA in the peroxisome. MAR01168 (EC 2.3.1.16), encoded by ACAA1 and MYO5B. PMID 7649996. MetaNetX MNXR103875.
- 3-oxo-10(R)-hydroxy-octadeca-(6E,8E,12Z)-trienoyl-CoA + H2O => 3-oxo-10(R)-hydroxy-octadeca-(6E,8E,12Z)-trienoate + CoA + H+ in the peroxisome. MAR01171 (EC 3.1.2.2), encoded by ACOT7 or ACOT2 or BAAT or ACOT4 or ACOT1 or ACOT6. PMID 11673457. MetaNetX MNXR103878.
- 5-oxo-(6E)-12-epi-LTB4 <=> 5-oxo-12-HETE in the cytosol. MAR01186, no gene assigned. PMID 1326548, 7929234.
- 5-oxo-(6E)-12-epi-LTB4 + H+ + NADPH <=> 6-trans-12-epi-LTB4 + NADP+ in the cytosol. MAR01190 (EC 1.1.1.184), encoded by DHRS4 or CBR1 or CBR3. PMID 9694844.
- 5-oxo-(6E)-12-epi-LTB4 + H+ + NADPH <=> 6-trans-12-epi-LTB4 + NADP+ in the mitochondria. MAR01191 (EC 1.1.1.184), encoded by DHRS4 or CBR1 or CBR3. PMID 9694844.
- 5-oxo-(6E)-12-epi-LTB4 + H+ + NADPH <=> 6-trans-12-epi-LTB4 + NADP+ in the peroxisome. MAR01192 (EC 1.1.1.184), encoded by DHRS4 or CBR1 or CBR3. PMID 9694844.
- 5-oxo-(6E)-12-epi-LTB4 + H+ + NADPH <=> 6,7-dihydro-5-oxo-12-epi-LTB4 + NADP+ in the cytosol. MAR01193 (EC 1.14.14.1), encoded by CYP3A43 or CYP2D6 or CYP3A5 or CYP2C18 or CYP2E1 or CYP2J2 or CYP19A1 or CYP1B1 or CYP2C9 or CYP2C8 or CYP1A1 or CYP1A2 or CYP4B1 or CYP2U1 or CYP3A4 or CYP3A7 or CYP2C19 or CYP2S1 or CYP4F11 or CYP4Z1 or CYP4F12 or CYP4X1 or CYP4F8 or CYP2B6 or CYP2F1 or CYP2A13 or CYP2A7 or CYP2A6 or CYP3A7-CYP3A51P. PMID 9694844.
- 6,7-dihydro-12-epi-LTB4 + NADP+ <=> 6,7-dihydro-5-oxo-12-epi-LTB4 + H+ + NADPH in the cytosol. MAR01197, no gene assigned.
- 5-oxo-12(S)-hydroxy-eicosa-(8E,10E,14Z)-trienoyl-CoA + AMP + PPi <=> 6,7-dihydro-5-oxo-12-epi-LTB4 + ATP + CoA in the cytosol. MAR01200 (EC 6.2.1.3), encoded by ACSL4 or ACSBG1 or ACSL3 or ACSBG2 or SLC27A2 or ACSL1 or ACSL6 or ACSL5 or MEIKIN. PMID 9784915. MetaNetX MNXR103884.
- 5-oxo-(6E)-12-epi-LTB4 + H+ + NADPH <=> 6,7-dihydro-5-oxo-12-epi-LTB4 + NADP+ in the mitochondria. MAR01194 (EC 1.14.14.1), encoded by CYP3A43 or CYP2D6 or CYP3A5 or CYP2C18 or CYP2E1 or CYP2J2 or CYP19A1 or CYP1B1 or CYP2C9 or CYP2C8 or CYP1A1 or CYP1A2 or CYP4B1 or CYP2U1 or CYP3A4 or CYP3A7 or CYP2C19 or CYP2S1 or CYP4F11 or CYP4Z1 or CYP4F12 or CYP4X1 or CYP4F8 or CYP2B6 or CYP2F1 or CYP2A13 or CYP2A7 or CYP2A6 or CYP3A7-CYP3A51P. PMID 9694844.
- 6,7-dihydro-12-epi-LTB4 + NADP+ <=> 6,7-dihydro-5-oxo-12-epi-LTB4 + H+ + NADPH in the mitochondria. MAR01198, no gene assigned.
- 5-oxo-12(S)-hydroxy-eicosa-(8E,10E,14Z)-trienoyl-CoA + AMP + PPi <=> 6,7-dihydro-5-oxo-12-epi-LTB4 + ATP + CoA in the mitochondria. MAR01201 (EC 6.2.1.3), encoded by ACSL4 or ACSBG1 or ACSL3 or ACSBG2 or SLC27A2 or ACSL1 or ACSL6 or ACSL5 or MEIKIN. PMID 9784915. MetaNetX MNXR103884.
- 5-oxo-(6E)-12-epi-LTB4 + H+ + NADPH <=> 6,7-dihydro-5-oxo-12-epi-LTB4 + NADP+ in the endoplasmic reticulum. MAR01195 (EC 1.14.14.1), encoded by CYP3A43 or CYP2D6 or CYP3A5 or CYP2C18 or CYP2E1 or CYP2J2 or CYP19A1 or CYP1B1 or CYP2C9 or CYP2C8 or CYP1A1 or CYP1A2 or CYP4B1 or CYP2U1 or CYP3A4 or CYP3A7 or CYP2C19 or CYP2S1 or CYP4F11 or CYP4Z1 or CYP4F12 or CYP4X1 or CYP4F8 or CYP2B6 or CYP2F1 or CYP2A13 or CYP2A7 or CYP2A6 or CYP3A7-CYP3A51P. PMID 9694844.
- 5-oxo-12(S)-hydroxy-eicosa-(8E,10E,14Z)-trienoyl-CoA + AMP + PPi <=> 6,7-dihydro-5-oxo-12-epi-LTB4 + ATP + CoA in the endoplasmic reticulum. MAR01202 (EC 6.2.1.3), encoded by ACSL4 or ACSBG1 or ACSL3 or ACSBG2 or SLC27A2 or ACSL1 or ACSL6 or ACSL5 or MEIKIN. PMID 9784915. MetaNetX MNXR103884.
- 5-oxo-(6E)-12-epi-LTB4 + H+ + NADPH <=> 6,7-dihydro-5-oxo-12-epi-LTB4 + NADP+ in the peroxisome. MAR01196 (EC 1.14.14.1), encoded by CYP3A43 or CYP2D6 or CYP3A5 or CYP2C18 or CYP2E1 or CYP2J2 or CYP19A1 or CYP1B1 or CYP2C9 or CYP2C8 or CYP1A1 or CYP1A2 or CYP4B1 or CYP2U1 or CYP3A4 or CYP3A7 or CYP2C19 or CYP2S1 or CYP4F11 or CYP4Z1 or CYP4F12 or CYP4X1 or CYP4F8 or CYP2B6 or CYP2F1 or CYP2A13 or CYP2A7 or CYP2A6 or CYP3A7-CYP3A51P. PMID 9694844.
- 6,7-dihydro-12-epi-LTB4 + NADP+ <=> 6,7-dihydro-5-oxo-12-epi-LTB4 + H+ + NADPH in the peroxisome. MAR01199, no gene assigned.
- 5-oxo-12(S)-hydroxy-eicosa-(8E,10E,14Z)-trienoyl-CoA + AMP + PPi <=> 6,7-dihydro-5-oxo-12-epi-LTB4 + ATP + CoA in the peroxisome. MAR01203 (EC 6.2.1.3), encoded by ACSL4 or ACSBG1 or ACSL3 or ACSBG2 or SLC27A2 or ACSL1 or ACSL6 or ACSL5 or MEIKIN. PMID 9784915. MetaNetX MNXR103884.
- 5-oxo-12(S)-hydroxy-eicosa-(8E,10E,14Z)-trienoyl-CoA + O2 => 5-oxo-12(S)-hydroxy-eicosa-(2E,8E,10E,14Z)-tetraenoyl-CoA + H2O2 in the mitochondria. MAR01204 (EC 1.3.3.6), encoded by ACOX3 or ACOX1. PMID 7649996. MetaNetX MNXR103880.
- 5-oxo-12(S)-hydroxy-eicosa-(2E,8E,10E,14Z)-tetraenoyl-CoA + H2O => 3(S),12(S)-dihydroxy-5-oxo-eicosa-(8E,10E,14Z)-trienoyl-CoA in the mitochondria. MAR01206 (EC 4.2.1.17), encoded by HADHA and EHHADH and ECHS1. PMID 7649996. MetaNetX MNXR103883.
- 3(S),12(S)-dihydroxy-5-oxo-eicosa-(8E,10E,14Z)-trienoyl-CoA + NAD+ => 3,5-dioxo-12(S)-hydroxy-eicosa-(8E,10E,14Z)-trienoyl-CoA + H+ + NADH in the mitochondria. MAR01208 (EC 1.1.1.35, 1.1.1.211), encoded by HSD17B10 and HADHA and HADH. PMID 7649996. MetaNetX MNXR103879.
- 3,5-dioxo-12(S)-hydroxy-eicosa-(8E,10E,14Z)-trienoyl-CoA + CoA => 3-oxo-10(S)-hydroxy-octadeca-(6E,8E,12Z)-trienoyl-CoA + acetyl-CoA in the mitochondria. MAR01210 (EC 2.3.1.16, 1.1.1.211), encoded by HADHA and HADHB and ACAA2. PMID 7649996. MetaNetX MNXR103881.
- 3-oxo-10(S)-hydroxy-octadeca-(6E,8E,12Z)-trienoyl-CoA + H2O => 3-oxo-10(S)-hydroxy-octadeca-(6E,8E,12Z)-trienoate + CoA + H+ in the mitochondria. MAR01212 (EC 3.1.2.2), encoded by ACOT7 or ACOT2 or BAAT or ACOT4 or ACOT1 or ACOT6. PMID 11673457. MetaNetX MNXR103882.
- 5-oxo-12(S)-hydroxy-eicosa-(8E,10E,14Z)-trienoyl-CoA + O2 => 5-oxo-12(S)-hydroxy-eicosa-(2E,8E,10E,14Z)-tetraenoyl-CoA + H2O2 in the peroxisome. MAR01205 (EC 1.3.3.6), encoded by ACOX3 or ACOX1. PMID 7649996. MetaNetX MNXR103880.
- 5-oxo-12(S)-hydroxy-eicosa-(2E,8E,10E,14Z)-tetraenoyl-CoA + H2O => 3(S),12(S)-dihydroxy-5-oxo-eicosa-(8E,10E,14Z)-trienoyl-CoA in the peroxisome. MAR01207 (EC 4.2.1.17), encoded by HADHA and EHHADH and ECI1 and ECI2. PMID 7649996. MetaNetX MNXR103883.
- 3(S),12(S)-dihydroxy-5-oxo-eicosa-(8E,10E,14Z)-trienoyl-CoA + NAD+ => 3,5-dioxo-12(S)-hydroxy-eicosa-(8E,10E,14Z)-trienoyl-CoA + H+ + NADH in the peroxisome. MAR01209 (EC 1.1.1.35, 1.1.1.211), encoded by ACAA1 and EHHADH and HSD17B4. PMID 7649996. MetaNetX MNXR103879.
- 3,5-dioxo-12(S)-hydroxy-eicosa-(8E,10E,14Z)-trienoyl-CoA + CoA => 3-oxo-10(S)-hydroxy-octadeca-(6E,8E,12Z)-trienoyl-CoA + acetyl-CoA in the peroxisome. MAR01211 (EC 2.3.1.16), encoded by ACAA1 and MYO5B. PMID 7649996. MetaNetX MNXR103881.
- 3-oxo-10(S)-hydroxy-octadeca-(6E,8E,12Z)-trienoyl-CoA + H2O => 3-oxo-10(S)-hydroxy-octadeca-(6E,8E,12Z)-trienoate + CoA + H+ in the peroxisome. MAR01213 (EC 3.1.2.2), encoded by ACOT7 or ACOT2 or BAAT or ACOT4 or ACOT1 or ACOT6. PMID 11673457. MetaNetX MNXR103882.
- 20-COOH-10,11-dihydro-LTB4 + NADP+ => 20-COOH-LTB4 + H+ + NADPH in the mitochondria. MAR01245 (EC 1.1.1.184), encoded by DHRS4 or CBR1 or CBR3. PMID 9862787, 8847485. MetaNetX MNXR103987.
- 20-COOH-LTB4 + 2 H+ + NADH => 20-oxo-LTB4 + H2O + NAD+ in the mitochondria. MAR01133 (EC 1.2.1.3), encoded by ALDH3A2 or ALDH2 or ALDH1B1 or ALDH9A1 or ALDH7A1. PMID 9799565, 9862787, 11368003. MetaNetX MNXR103766. Closed in the default model.
- 20-COOH-LTB4 + CoA + FAD + H2O + NAD+ => 18-COOH-LTB4 + acetyl-CoA + FADH2 + H+ + NADH in the mitochondria. MAR01247, no gene assigned.
- 20-COOH-LTB4 + ATP + CoA <=> 20-CoA-20-oxo-LTB4 + AMP + PPi in the mitochondria. MAR01249 (EC 6.2.1.3), encoded by ACSL4 or ACSBG1 or ACSL3 or ACSBG2 or SLC27A2 or ACSL1 or ACSL6 or ACSL5 or MEIKIN. PMID 9784915. MetaNetX MNXR103965.
- 20-CoA-20-oxo-LTB4 + O2 => (18E)-20-oxo-20-CoA-LTB4 + H2O2 in the mitochondria. MAR01253 (EC 1.3.3.6), encoded by ACOX3 or ACOX1. PMID 12054595. MetaNetX MNXR103964.
- (18E)-20-oxo-20-CoA-LTB4 + H2O => 20-CoA-20-oxo-18r-hydroxy-LTB4 in the mitochondria. MAR01255 (EC 4.2.1.17), encoded by HADHA and EHHADH and ECHS1. PMID 12054595. MetaNetX MNXR103966.
- 20-CoA-20-oxo-18r-hydroxy-LTB4 + NAD+ => 18,20-dioxo-20-CoA-LTB4 + H+ + NADH in the mitochondria. MAR01257 (EC 1.1.1.35, 1.1.1.211), encoded by HSD17B10 and HADHA and HADH. PMID 12054595. MetaNetX MNXR103967.
- 18,20-dioxo-20-CoA-LTB4 + CoA => 18-CoA-18-oxo-dinor-LTB4 + acetyl-CoA in the mitochondria. MAR01259 (EC 2.3.1.16, 1.1.1.211), encoded by HADHA and HADHB and ACAA2. PMID 12054595. MetaNetX MNXR103962.
- 18-CoA-18-oxo-dinor-LTB4 + H2O => CoA + H+ + omega-carboxy-trinor-LTB4 in the mitochondria. MAR01261 (EC 3.1.2.2), encoded by ACOT7 or ACOT2 or BAAT or ACOT4 or ACOT1 or ACOT6. PMID 11673457. MetaNetX MNXR103963.
- 20-COOH-10,11-dihydro-LTB4 + NADP+ => 20-COOH-LTB4 + H+ + NADPH in the peroxisome. MAR01246 (EC 1.1.1.184), encoded by DHRS4 or CBR1 or CBR3. PMID 9862787, 8847485. MetaNetX MNXR103987.
- 20-COOH-LTB4 + ATP + CoA <=> 20-CoA-20-oxo-LTB4 + AMP + PPi in the peroxisome. MAR01251 (EC 6.2.1.3), encoded by ACSL4 or ACSBG1 or ACSL3 or ACSBG2 or SLC27A2 or ACSL1 or ACSL6 or ACSL5 or MEIKIN. PMID 9784915. MetaNetX MNXR103965.
- 20-CoA-20-oxo-LTB4 + O2 => (18E)-20-oxo-20-CoA-LTB4 + H2O2 in the peroxisome. MAR01254 (EC 1.3.3.6), encoded by ACOX3 or ACOX1. PMID 12054595. MetaNetX MNXR103964.
- (18E)-20-oxo-20-CoA-LTB4 + H2O => 20-CoA-20-oxo-18r-hydroxy-LTB4 in the peroxisome. MAR01256 (EC 4.2.1.17), encoded by HADHA and EHHADH and ECI1 and ECI2. PMID 12054595. MetaNetX MNXR103966.
- 20-CoA-20-oxo-18r-hydroxy-LTB4 + NAD+ => 18,20-dioxo-20-CoA-LTB4 + H+ + NADH in the peroxisome. MAR01258 (EC 1.1.1.35, 1.1.1.211), encoded by ACAA1 and EHHADH and HSD17B4. PMID 12054595. MetaNetX MNXR103967.
- 18,20-dioxo-20-CoA-LTB4 + CoA => 18-CoA-18-oxo-dinor-LTB4 + acetyl-CoA in the peroxisome. MAR01260 (EC 2.3.1.16), encoded by ACAA1 and MYO5B. PMID 12054595. MetaNetX MNXR103962.
- 18-CoA-18-oxo-dinor-LTB4 + H2O => CoA + H+ + omega-carboxy-trinor-LTB4 in the peroxisome. MAR01262 (EC 3.1.2.2), encoded by ACOT7 or ACOT2 or BAAT or ACOT4 or ACOT1 or ACOT6. PMID 11673457. MetaNetX MNXR103963.
- 20-COOH-LTB4 + ATP + CoA => 20-CoA-20-oxo-LTB4 + AMP + PPi in the endoplasmic reticulum. MAR01250 (EC 6.2.1.3), encoded by ACSL4 or ACSBG1 or ACSL3 or ACSBG2 or SLC27A2 or ACSL1 or ACSL6 or ACSL5 or MEIKIN. PMID 9784915. MetaNetX MNXR103965. Closed in the default model.
- 10,11-dihydro-LTB4-CoA + AMP + PPi => 10,11-dihydro-LTB4 + ATP + CoA in the cytosol. MAR01263 (EC 6.2.1.3), encoded by ACSL4 or ACSBG1 or ACSL3 or ACSBG2 or SLC27A2 or ACSL1 or ACSL6 or ACSL5 or MEIKIN. PMID 9784915. MetaNetX MNXR103910. Closed in the default model.
- 10,11-dihydro-LTB4-CoA + AMP + PPi => 10,11-dihydro-LTB4 + ATP + CoA in the mitochondria. MAR01264 (EC 6.2.1.3), encoded by ACSL4 or ACSBG1 or ACSL3 or ACSBG2 or SLC27A2 or ACSL1 or ACSL6 or ACSL5 or MEIKIN. PMID 9784915. MetaNetX MNXR103911. Closed in the default model.
- 10,11-dihydro-LTB4-CoA + AMP + PPi => 10,11-dihydro-LTB4 + ATP + CoA in the endoplasmic reticulum. MAR01265 (EC 6.2.1.3), encoded by ACSL4 or ACSBG1 or ACSL3 or ACSBG2 or SLC27A2 or ACSL1 or ACSL6 or ACSL5 or MEIKIN. PMID 9784915. MetaNetX MNXR103911. Closed in the default model.
- 10,11-dihydro-LTB4 + H+ + NADPH + O2 => 20-OH-10,11-dihydro-LTB4 + H2O + NADP+ in the endoplasmic reticulum. MAR01235 (EC 1.14.13.30), encoded by CYP4F11 or CYP4F22 or CYP4F2 or CYP4F8 or CYP4F3. PMID 9862787, 8244977. MetaNetX MNXR103902. Closed in the default model.
- 20-OH-10,11-dihydro-LTB4 + H+ + NADPH + O2 => 10,11-dihydro-20-dihydroxy-LTB4 + H2O + NADP+ in the endoplasmic reticulum. MAR01237 (EC 1.14.13.30), encoded by CYP4F11 or CYP4F22 or CYP4F2 or CYP4F8 or CYP4F3. PMID 9862787, 8244977. MetaNetX MNXR103904. Closed in the default model.
- 10,11-dihydro-20-dihydroxy-LTB4 + H+ + NADPH + O2 => 10,11-dihydro-20-trihydroxy-LTB4 + H2O + NADP+ in the endoplasmic reticulum. MAR01239 (EC 1.14.13.30), encoded by CYP4F11 or CYP4F22 or CYP4F2 or CYP4F8 or CYP4F3. PMID 9862787, 8244977. MetaNetX MNXR103903. Closed in the default model.
- 10,11-dihydro-LTB4-CoA + AMP + PPi => 10,11-dihydro-LTB4 + ATP + CoA in the peroxisome. MAR01266 (EC 6.2.1.3), encoded by ACSL4 or ACSBG1 or ACSL3 or ACSBG2 or SLC27A2 or ACSL1 or ACSL6 or ACSL5 or MEIKIN. PMID 9784915. MetaNetX MNXR103911. Closed in the default model.
- 10,11-dihydro-LTB4-CoA + O2 => 5(S),12(R)-dihydroxy-eicosa-2,8-trans-6,14-cis-tetraenoyl-CoA + H2O2 in the mitochondria. MAR01270 (EC 1.3.3.6), encoded by ACOX3 or ACOX1. PMID 11368003, 9862787. MetaNetX MNXR103909.
- 5(S),12(R)-dihydroxy-eicosa-2,8-trans-6,14-cis-tetraenoyl-CoA + H2O => 3(S),5(S),12(R)-trihydroxy-eicosa-8-trans-6,14-cis-trienoyl-CoA in the mitochondria. MAR01272 (EC 4.2.1.17), encoded by HADHA and EHHADH and ECHS1. PMID 11368003, 9862787. MetaNetX MNXR103912.
- 3(S),5(S),12(R)-trihydroxy-eicosa-8-trans-6,14-cis-trienoyl-CoA + NAD+ => 3-oxo-5(S),12(R)-dihydroxy-eicosa-8-trans-6,14-cis-trienoyl-CoA + H+ + NADH in the mitochondria. MAR01274 (EC 1.1.1.35, 1.1.1.211), encoded by HSD17B10 and HADHA and HADH. PMID 11368003, 9862787. MetaNetX MNXR103913.
- 3-oxo-5(S),12(R)-dihydroxy-eicosa-8-trans-6,14-cis-trienoyl-CoA + CoA => 3(S),10(R)-OH-octadeca-6-trans-4,12-cis-trienoyl-CoA + acetyl-CoA in the mitochondria. MAR01276 (EC 2.3.1.16, 1.1.1.211), encoded by HADHA and HADHB and ACAA2. PMID 9862787, 11368003. MetaNetX MNXR103907.
- 3(S),10(R)-OH-octadeca-6-trans-4,12-cis-trienoyl-CoA + H2O => 3(S),10(R)-OH-octadeca-6-trans-4,12-cis-trienoate + CoA + H+ in the mitochondria. MAR01278 (EC 3.1.2.2), encoded by ACOT7 or ACOT2 or BAAT or ACOT4 or ACOT1 or ACOT6. PMID 11673457. MetaNetX MNXR103908.
- 10,11-dihydro-LTB4-CoA + O2 => 5(S),12(R)-dihydroxy-eicosa-2,8-trans-6,14-cis-tetraenoyl-CoA + H2O2 in the peroxisome. MAR01271 (EC 1.3.3.6), encoded by ACOX3 or ACOX1. PMID 11368003, 9862787. MetaNetX MNXR103909.
- 5(S),12(R)-dihydroxy-eicosa-2,8-trans-6,14-cis-tetraenoyl-CoA + H2O => 3(S),5(S),12(R)-trihydroxy-eicosa-8-trans-6,14-cis-trienoyl-CoA in the peroxisome. MAR01273 (EC 4.2.1.17), encoded by HADHA and EHHADH and ECI1 and ECI2. PMID 11368003, 9862787. MetaNetX MNXR103912.
- 3(S),5(S),12(R)-trihydroxy-eicosa-8-trans-6,14-cis-trienoyl-CoA + NAD+ => 3-oxo-5(S),12(R)-dihydroxy-eicosa-8-trans-6,14-cis-trienoyl-CoA + H+ + NADH in the peroxisome. MAR01275 (EC 1.1.1.35, 1.1.1.211), encoded by ACAA1 and EHHADH and HSD17B4. PMID 11368003, 9862787. MetaNetX MNXR103913.
- 3-oxo-5(S),12(R)-dihydroxy-eicosa-8-trans-6,14-cis-trienoyl-CoA + CoA => 3(S),10(R)-OH-octadeca-6-trans-4,12-cis-trienoyl-CoA + acetyl-CoA in the peroxisome. MAR01277 (EC 2.3.1.16), encoded by ACAA1 and MYO5B. PMID 9862787, 11368003. MetaNetX MNXR103907.
- 3(S),10(R)-OH-octadeca-6-trans-4,12-cis-trienoyl-CoA + H2O => 3(S),10(R)-OH-octadeca-6-trans-4,12-cis-trienoate + CoA + H+ in the peroxisome. MAR01279 (EC 3.1.2.2), encoded by ACOT7 or ACOT2 or BAAT or ACOT4 or ACOT1 or ACOT6. PMID 11673457. MetaNetX MNXR103908.
- 10,11-dihydro-12-epi-LTB4 + NADP+ => 10,11-dihydro-12-oxo-LTB4 + H+ + NADPH in the cytosol. MAR01280 (EC 1.1.1.184), encoded by DHRS4 or CBR1 or CBR3. Closed in the default model.
- 10,11-dihydro-12-epi-LTB4 + NADP+ => 10,11-dihydro-12-oxo-LTB4 + H+ + NADPH in the mitochondria. MAR01281 (EC 1.1.1.184), encoded by DHRS4 or CBR1 or CBR3. Closed in the default model.
- 10,11-dihydro-12-epi-LTB4 => 10,11-dihydro-LTB4 in the cytosol. MAR01285, no gene assigned. PMID 9862787, 8244977. MetaNetX MNXR103899. Closed in the default model.
- H+ + leukotriene E4 + NADPH + O2 => 20-hydroxy-LTE4 + H2O + NADP+ in the peroxisome. MAR01287 (EC 1.14.13.34), no gene assigned. PMID 12054595. KEGG R04256; MetaNetX MNXR103956, MNXR108763.
- 20-hydroxy-LTE4 + NAD+ => 20-oxo-LTE4 + H+ + NADH in the peroxisome. MAR01288 (EC 1.1.1.1), encoded by ADHFE1 or ADH6 or ADH1A or ADH7 or ADH1B or ADH5 or ADH4 or ADH1C. PMID 12054595. MetaNetX MNXR103957.
- 20-oxo-LTE4 + H2O + NAD+ => 20-COOH-LTE4 + 2 H+ + NADH in the peroxisome. MAR01289 (EC 1.2.1.3), encoded by ALDH3A2 or ALDH2 or ALDH1B1 or ALDH9A1 or ALDH7A1. PMID 12054595. MetaNetX MNXR103958.
- 20-COOH-LTE4-CoA + AMP + PPi <=> 20-COOH-LTE4 + ATP + CoA in the peroxisome. MAR01290 (EC 6.2.1.3), encoded by ACSL4 or ACSBG1 or ACSL3 or ACSBG2 or SLC27A2 or ACSL1 or ACSL6 or ACSL5 or MEIKIN. PMID 9784915. MetaNetX MNXR103979.
- 20-COOH-LTE4-CoA + O2 => (18E)-20-oxo-20-CoA-LTE4 + H2O2 in the peroxisome. MAR01291 (EC 1.3.3.6), encoded by ACOX3 or ACOX1. PMID 12054595. MetaNetX MNXR103978.
- (18E)-20-oxo-20-CoA-LTE4 + H2O => 18(R)-hydroxy-20-oxo-20-CoA-LTE4 in the peroxisome. MAR01292 (EC 4.2.1.17), encoded by HADHA and EHHADH and ECI1 and ECI2. PMID 12054595. MetaNetX MNXR103980.
- 18(R)-hydroxy-20-oxo-20-CoA-LTE4 + NAD+ => 20-COOH-18-oxo-LTE4-CoA + H+ + NADH in the peroxisome. MAR01293 (EC 1.1.1.35, 1.1.1.211), encoded by ACAA1 and EHHADH and HSD17B4. PMID 12054595, 12054595. MetaNetX MNXR103974.
- 20-COOH-18-oxo-LTE4-CoA + CoA => acetyl-CoA + omega-COOH-dinor-LTE4-CoA in the peroxisome. MAR01294 (EC 2.3.1.16), encoded by ACAA1 and MYO5B. PMID 12054595. MetaNetX MNXR103977.
- 18-COOH-LTE4 + CoA + H+ <=> H2O + omega-COOH-dinor-LTE4-CoA in the peroxisome. MAR01295 (EC 3.1.2.2), encoded by ACOT7 or ACOT2 or BAAT or ACOT4 or ACOT1 or ACOT6. PMID 11673457. MetaNetX MNXR103976.
- O2 + omega-COOH-dinor-LTE4-CoA => 18-COOH-(16E)-dinor-LTE5-CoA + H2O2 in the peroxisome. MAR01296 (EC 1.3.3.6), encoded by ACAA1 or ACOX3 or ACOX1 or ACOX2. PMID 12054595. MetaNetX MNXR103981.
- 18-COOH-(15E)-dinor-LTE4-CoA + NADP+ <=> 18-COOH-(16E)-dinor-LTE5-CoA + H+ + NADPH in the peroxisome. MAR01297 (EC 1.3.1.34), encoded by DECR1 or DECR2. PMID 12054595. MetaNetX MNXR103982.
- 16e-18-oxo-18-CoA-dinor-LTE4 <=> 18-COOH-(15E)-dinor-LTE4-CoA in the peroxisome. MAR01298 (EC 5.3.3.8), encoded by HADHA and EHHADH and ECI1 and ECI2. PMID 12054595.
- 16e-18-oxo-18-CoA-dinor-LTE4 + H2O => 16(S)-hydroxy-18-oxo-18-CoA-LTE4 in the peroxisome. MAR01299 (EC 4.2.1.17), encoded by HADHA and EHHADH and ECI1 and ECI2. PMID 12054595. MetaNetX MNXR103983.
- 16(S)-hydroxy-18-oxo-18-CoA-LTE4 + NAD+ => 16,18-oxo-18-CoA-dinor-LTE4 + H+ + NADH in the peroxisome. MAR01300 (EC 1.1.1.35, 1.1.1.211), encoded by ACAA1 and EHHADH and HSD17B4. PMID 12054595, 12054595. MetaNetX MNXR103975.
- 16e-18-oxo-18-CoA-dinor-LTE4 + CoA + H2O => acetyl-CoA + 5 H+ + omega-COOH-tetranor-LTE3-CoA in the peroxisome. MAR01301 (EC 2.3.1.16), encoded by ACAA1 and MYO5B.
- 3 H+ + O2 + omega-COOH-tetranor-LTE3-CoA => (13E)-tetranor-16-oxo-16-CoA-LTE4 + H2O2 in the peroxisome. MAR01303 (EC 1.3.3.6), encoded by ACOX3 or ACOX1.
- (13E)-tetranor-16-oxo-16-CoA-LTE4 + H2O => (13E)-tetranor-16-carboxy-LTE4 + CoA + H+ in the peroxisome. MAR01304 (EC 3.1.2.2), encoded by ACOT7 or ACOT2 or BAAT or ACOT4 or ACOT1 or ACOT6. PMID 11673457. MetaNetX MNXR103984.

Subsystem: Leukotriene metabolism